Cholesterol metabolism in Escherichia coli KTE198
Subsystem of AGORA2 Escherichia coli KTE198, a genome-scale metabolic model of Escherichia coli KTE198, version 2.01. It holds 4 reactions and 3 genes.

reaction | equation | compartment | EC | gene rule | PMID
Dimethylallyltranstransferase | Dimethylallyl diphosphate + Isopentenyl diphosphate → Geranyl diphosphate + Diphosphate | cytosol | 2.5.1.1 | A157_RS09060 and unknown gene and A157_RS17820 and unknown gene | -
Geranyltranstransferase | Geranyl diphosphate + Isopentenyl diphosphate → Farnesyl diphosphate + Diphosphate | cytosol | 2.5.1.10 | (A157_RS09060 and A157_RS17820 and unknown genes or A157_RS09060 | -
Farnesyltranstransferase | Farnesyl diphosphate + Isopentenyl diphosphate → 2-trans,6-trans,10-trans-geranylgeranyl diphosphate(3-) + Diphosphate | cytosol | 2.5.1.29 | A157_RS17820 | -
Farnesyltranstransferase (Trans, Trans, Cis-Geranylgeranyl Diphosphate-Generating) | Farnesyl diphosphate + Isopentenyl diphosphate → Diphosphate + trans,trans,cis-Geranylgeranyl diphosphate | cytosol | 2.5.1.- | A157_RS10275 | -